AGORA2 Enterococcus faecalis D3: Nucleotide salvage pathway
Organism: Enterococcus faecalis D3
4 reactions and 4 genes.

1. Adenine Phosphoribosyltransferase, EC 2.4.2.7, 2.4.2.8
   Adenine + 5-Phospho-alpha-D-ribose 1-diphosphate => AMP + Diphosphate  (cytosol)
   Genes: WMG_RS12530

2. Guanine Phosphoribosyltransferase, EC 2.4.2.22, 2.4.2.7, 2.4.2.8
   Guanine + 5-Phospho-alpha-D-ribose 1-diphosphate => GMP + Diphosphate  (cytosol)
   Genes: WMG_RS04960

3. Hypoxanthine Phosphoribosyltransferase (Hypoxanthine), EC 2.4.2.8
   Hypoxanthine + 5-Phospho-alpha-D-ribose 1-diphosphate => IMP + Diphosphate  (cytosol)
   Genes: WMG_RS04960

4. uracil phosphoribosyltransferase, EC 2.4.2.9
   5-Phospho-alpha-D-ribose 1-diphosphate + uracil => Diphosphate + UMP  (cytosol)
   Genes: (WMG_RS15485 or WMG_RS12690) and WMG_RS12690